One subsystem of Desulfovibrio piger ATCC 29098 (cgj-tang/MAMBO_MCMC_run), a genome-scale metabolic model of Desulfovibrio piger ATCC 29098: 13 reactions and 4 genes.
The model file names no subsystems; reactions are grouped by the subsystem or pathway that their identifiers have in BiGG, VMH, KEGG or MetaCyc, so a group may be only a fragment of its pathway.

reaction | equation | compartment | EC | gene rule | PMID
Hexadecanoyl(palmitoyl)-glycerol-3-phosphate O-acyltransferase | Glycerol 3-phosphate + fa6coa,Iso-C16:0 CoA Isohexadecanoyl-CoA <-> 1-hexadecanoyl-sn-glycerol 3-phosphate + Coenzyme A | cytosol | - | 0000000.0.peg.2108 [g213] and 0000000.0.peg.296 [g214] | -
Peptidoglycan subunit synthesis | Peptidoglycan polymer (n-1 subunits) + proton + Undecaprenyl-diphospho-N-acetylmuramoyl-(N-acetylglucosamine)-L-ala-D-glu-meso-2,6-diaminopimeloyl-D-ala-D-ala -> Peptidoglycan polymer (n subunits) + carbon dioxide + Undecaprenyl diphosphate | cytosol | - | 0000000.0.peg.1776 [g375] | -
Polyglycerol-phosphate alpha-glucosyltransferase | Prenol-45n teichoic acid + 45 UDPglucose <-> 45 proton + Prenol-45n teichoic acid-glucose substituted + 45 UDP | cytosol | - | 0000000.0.peg.736 [g392] | -
Tetradecanoyl-CoA(myristoyl)-glycerol-3-phosphate O-acyltransferase | Glycerol 3-phosphate + Tetradecanoyl-CoA (n-C14:0CoA) <-> 1-tetradecanoyl-sn-glycerol 3-phosphate + Coenzyme A | cytosol | - | 0000000.0.peg.2108 [g213] and 0000000.0.peg.296 [g214] | -
Myristoyl-lipoteichoic acid synthesis n=24 linked glucose substituted | Myristoyllipoteichoic acid (n=24), linked, unsubstituted + 24 UDPglucose <-> 24 proton + Myristoyllipoteichoic acid (n=24), linked, glucose substituted + 24 UDP | cytosol | - | 0000000.0.peg.736 [g392] | -
Palmitoyl-lipoteichoic acid synthesis n=24 linked glucose substituted | Palmitoyllipoteichoic acid (n=24), linked, unsubstituted + 24 UDPglucose <-> 24 proton + Palmitoyllipoteichoic acid (n=24), linked, glucose substituted + 24 UDP | cytosol | - | 0000000.0.peg.736 [g392] | -
Stearoyl-lipoteichoic acsd synthesis n=24 linked glucose substituted | Stearoyllipoteichoic acid (n=24), linked, unsubstituted + 24 UDPglucose <-> 24 proton + Stearoyllipoteichoic acid (n=24), linked, glucose substituted + 24 UDP | cytosol | - | 0000000.0.peg.736 [g392] | -
Anteisopentadecanoyl-lipoteichoic acid synthesis n=24 linked glucose substituted | Anteisopentadecanoyllipoteichoic acid (n=24), linked, unsubstituted + 24 UDPglucose <-> Anteisopentadecanoyllipoteichoic acid (n=24), linked, glucose substituted + 24 proton + 24 UDP | cytosol | - | 0000000.0.peg.736 [g392] | -
Anteisoheptadecanoyl-lipoteichoic acid synthesis n=24 linked glucose substituted | Anteisoheptadecanoyllipoteichoic acid (n=24), linked, unsubstituted + 24 UDPglucose <-> Anteisoheptadecanoyllipoteichoic acid (n=24), linked, glucose substituted + 24 proton + 24 UDP | cytosol | - | 0000000.0.peg.736 [g392] | -
Isotetradecanoyl-lipoteichoic acid synthesis n=24 linked glucose substituted | Isotetradecanoyllipoteichoic acid (n=24), linked, unsubstituted + 24 UDPglucose <-> 24 proton + Isotetradecanoyllipoteichoic acid (n=24), linked, glucose substituted + 24 UDP | cytosol | - | 0000000.0.peg.736 [g392] | -
Isopentadecanoyl-lipoteichoic acid synthesis n=24 linked glucose substituted | Isopentadecanoyllipoteichoic acid (n=24), linked, unsubstituted + 24 UDPglucose <-> 24 proton + Isopentadecanoyllipoteichoic acid (n=24), linked, glucose substituted + 24 UDP | cytosol | - | 0000000.0.peg.736 [g392] | -
Isohexadecanoyl-lipoteichoic acid synthesis n=24 linked glucose substituted | Isohexadecanoyllipoteichoic acid (n=24), linked, unsubstituted + 24 UDPglucose <-> 24 proton + Isohexadecanoyllipoteichoic acid (n=24), linked, glucose substituted + 24 UDP | cytosol | - | 0000000.0.peg.736 [g392] | -
Isoheptadecanoyl-lipoteichoic acid synthesis n=24 linked glucose substituted | Isoheptadecanoyllipoteichoic acid (n=24), linked, unsubstituted + 24 UDPglucose <-> 24 proton + Isoheptadecanoyllipoteichoic acid (n=24), linked, glucose substituted + 24 UDP | cytosol | - | 0000000.0.peg.736 [g392] | -

Genes: 0000000.0.peg.2108, 0000000.0.peg.296, 0000000.0.peg.1776, 0000000.0.peg.736

Subsystem: Cell wall biosynthesis